Path2Models BMID000000141610: genome-scale metabolic model of Yersinia pestis bv. Antiqua (strain Angola)
Generated automatically from KEGG and MetaCyc with the SuBliMinaL Toolbox for the Path2Models project (PMID 24180668). The file also holds 1107 placeholder transport steps without genes, one for each metabolite, which are not listed.

The model has 1144 reactions, 2156 metabolites and 703 genes. Metabolites by compartment: intracellular 1062, extracellular 1061, biomass 33.
The model assigns no subsystems; reactions are grouped by the KEGG pathway of their KEGG reaction, so a group may be only a fragment of its pathway. Arrows are two-way because the pipeline did not curate directions.

Subsystems (reactions, genes):
- Purine metabolism: 93, 77
- Pyrimidine metabolism: 73, 53
- Arginine and proline metabolism: 49, 38
- Amino sugar and nucleotide sugar metabolism: 47, 42
- Cysteine and methionine metabolism: 43, 30
- Glycolysis / Gluconeogenesis: 42, 41
- Pyruvate metabolism: 37, 47
- Alanine, aspartate and glutamate metabolism: 31, 30
- Phenylalanine, tyrosine and tryptophan biosynthesis: 30, 22
- Glycerophospholipid metabolism: 29, 22
- Methane metabolism: 28, 40
- Glycine, serine and threonine metabolism: 28, 33
- Fatty acid biosynthesis: 28, 16
- Ubiquinone and other terpenoid-quinone biosynthesis: 28, 19
- Galactose metabolism: 27, 20
- Folate biosynthesis: 27, 18
- Pentose phosphate pathway: 26, 29
- Fructose and mannose metabolism: 26, 25
- Carbon fixation pathways in prokaryotes: 26, 50
- One carbon pool by folate: 26, 16
- Citrate cycle (TCA cycle): 25, 32
- Pentose and glucuronate interconversions: 25, 27
- Fatty acid degradation: 25, 9
- Aminoacyl-tRNA biosynthesis: 25, 26
- Valine, leucine and isoleucine biosynthesis: 24, 16
- Glyoxylate and dicarboxylate metabolism: 22, 26
- Porphyrin and chlorophyll metabolism: 22, 21
- Starch and sucrose metabolism: 21, 21
- Reactions with no subsystem: 21, 48
- Carbon fixation in photosynthetic organisms: 20, 21
- Pantothenate and CoA biosynthesis: 20, 20
- Fatty acid elongation: 19, 9
- Lipopolysaccharide biosynthesis: 19, 15
- Nicotinate and nicotinamide metabolism: 19, 15
- Valine, leucine and isoleucine degradation: 18, 15
- Propanoate metabolism: 18, 16
- Tyrosine metabolism: 17, 14
- Histidine metabolism: 17, 13
- Nitrogen metabolism: 16, 14
- Biotin metabolism: 16, 14
- Butanoate metabolism: 15, 25
- Lysine biosynthesis: 15, 14
- Terpenoid backbone biosynthesis: 15, 11
- Glutathione metabolism: 14, 14
- Peptidoglycan biosynthesis: 14, 10
- Sulfur metabolism: 13, 12
- Phenylalanine metabolism: 13, 12
- Selenocompound metabolism: 12, 13
- Thiamine metabolism: 12, 11
- Riboflavin metabolism: 12, 8
- Inositol phosphate metabolism: 11, 8
- Vitamin B6 metabolism: 11, 7
- Benzoate degradation: 10, 11
- Biosynthesis of unsaturated fatty acids: 9, 13
- Glycerolipid metabolism: 9, 10
- beta-Alanine metabolism: 8, 7
- Lysine degradation: 7, 7
- Tryptophan metabolism: 7, 6
- D-Glutamine and D-glutamate metabolism: 7, 10
- Chlorocyclohexane and chlorobenzene degradation: 7, 2
- C5-Branched dibasic acid metabolism: 6, 11
- Dioxin degradation: 6, 3
- Lipoic acid metabolism: 6, 3
- Ascorbate and aldarate metabolism: 5, 8
- Aminobenzoate degradation: 5, 6
- Taurine and hypotaurine metabolism: 5, 8
- Phosphonate and phosphinate metabolism: 5, 7
- Streptomycin biosynthesis: 5, 5
- alpha-Linolenic acid metabolism: 5, 3
- Geraniol degradation: 4, 4
- Isoquinoline alkaloid biosynthesis: 4, 4
- Ether lipid metabolism: 4, 1
- Toluene degradation: 4, 3
- Chloroalkane and chloroalkene degradation: 4, 3
- Cyanoamino acid metabolism: 3, 6
- Glucosinolate biosynthesis: 3, 3
- Xylene degradation: 3, 3
- Butirosin and neomycin biosynthesis: 3, 2
- Arachidonic acid metabolism: 3, 2
- Sphingolipid metabolism: 3, 2
- Nitrotoluene degradation: 3, 1
- Phenylpropanoid biosynthesis: 3, 1
- Novobiocin biosynthesis: 2, 4
- Tropane, piperidine and pyridine alkaloid biosynthesis: 2, 3
- Fluorobenzoate degradation: 2, 1
- D-Alanine metabolism: 2, 2
- Polyketide sugar unit biosynthesis: 2, 2
- Naphthalene degradation: 2, 2
- Ethylbenzene degradation: 2, 3
- Limonene and pinene degradation: 2, 2
- Caprolactam degradation: 2, 2
- Retinol metabolism: 2, 1
- Biosynthesis of siderophore group nonribosomal peptides: 1, 1
- Atrazine degradation: 1, 2
- Synthesis and degradation of ketone bodies: 1, 1
- Betalain biosynthesis: 1, 1
- Indole alkaloid biosynthesis: 1, 1
- Benzoxazinoid biosynthesis: 1, 1
- Biosynthesis of vancomycin group antibiotics: 1, 1
- Tetracycline biosynthesis: 1, 4
- Aflatoxin biosynthesis: 1, 4
- Biosynthesis of type II polyketide products: 1, 1
- Linoleic acid metabolism: 1, 1
- Zeatin biosynthesis: 1, 1
- Biosynthesis of ansamycins: 1, 3

Biomass reaction BIOMASS_REACTION: glycine + L-tyrosine zwitterion + L-aspartate(1-) + L-lysinium(1+) + L-threonine zwitterion + L-isoleucine zwitterion + L-leucine zwitterion + L-valine zwitterion + L-argininium(1+) + L-asparagine zwitterion + glutamate(1-) + L-glutamine zwitterion + L-proline + L-histidine zwitterion + L-alanine zwitterion + L-serine + L-cysteine zwitterion + L-methionine zwitterion + L-phenylalanine + L-tryptophan zwitterion + AMP + GMP(3-) + CMP + UMP(2-) + dAMP + dGMP(2-) + dCMP(2-) + dTMP + glycogen + ATP => ADP + phosphate + biomass